One subsystem of GCF_001718855.1 (allons42/eBiota), a genome-scale metabolic model of an organism or community that the file does not name: 24 reactions and 4 genes.
The model file names no subsystems; reactions are grouped by the subsystem or pathway that their identifiers have in BiGG, VMH, KEGG or MetaCyc, so a group may be only a fragment of its pathway.

1. 3 Hydroxyacyl ACPCoA Transacylase
   (R)-3-Hydroxydecanoyl-[acyl-carrier protein] + Coenzyme A ⇌ Acyl carrier protein + (R)-Hydroxydecanoyl-CoA  (cytosol)
   Genes: WP_042588491.1

2. 3 Hydroxyacyl ACPCoA Transacylase
   (R)-3-Hydroxydodecanoyl-[acyl-carrier protein] + Coenzyme A ⇌ Acyl carrier protein + (R)-3-Hydroxydodecanoyl-CoA  (cytosol)
   Genes: WP_042588491.1

3. 3 Hydroxyacyl ACPCoA Transacylase
   (R)-3-Hydroxytetradecanoyl-[acyl-carrier protein] + Coenzyme A ⇌ Acyl carrier protein + (R)-3-hydroxytetradecanoyl-coa  (cytosol)
   Genes: WP_042588491.1

4. 3 Hydroxyacyl ACPCoA Transacylase
   (R)-3-Hydroxyhexanoyl-[acyl-carrier protein] + Coenzyme A ⇌ Acyl carrier protein + (R)-Hydroxyhexanoyl-CoA  (cytosol)
   Genes: WP_042588491.1

5. 3 Hydroxyacyl ACPCoA Transacylase
   (R)-3-Hydroxyoctanoyl-[acyl-carrier protein] + Coenzyme A ⇌ Acyl carrier protein + (R)-Hydroxyoctanoyl-CoA  (cytosol)
   Genes: WP_042588491.1

6. PHAPC80
   (R)-Hydroxyoctanoyl-CoA + Medium-chain length Polyhydroxyalkanoate growing. → Coenzyme A + C8:0-Medium-chain length Polyhydroxyalkanoate.  (cytosol)
   Genes: WP_069270226.1

7. DPHAPC80
   Coenzyme A + C8:0-Medium-chain length Polyhydroxyalkanoate. → (R)-Hydroxyoctanoyl-CoA + Medium-chain length Polyhydroxyalkanoate growing.  (cytosol)
   Genes: WP_069271675.1

8. 3R  3 Hydroxyacyl CoANADP oxidoreductase, EC 1.1.1.36
   3-Oxooctanoyl-CoA + H+ + Nicotinamide adenine dinucleotide phosphate - reduced ⇌ Nicotinamide adenine dinucleotide phosphate + (R)-Hydroxyoctanoyl-CoA  (cytosol)
   Genes: WP_069269533.1

9. PHAPC100
   (R)-Hydroxydecanoyl-CoA + Medium-chain length Polyhydroxyalkanoate growing. → Coenzyme A + C10:0-Medium-chain length Polyhydroxyalkanoate.  (cytosol)
   Genes: WP_069270226.1

10. DPHAPC100
   Coenzyme A + C10:0-Medium-chain length Polyhydroxyalkanoate. → (R)-Hydroxydecanoyl-CoA + Medium-chain length Polyhydroxyalkanoate growing.  (cytosol)
   Genes: WP_069271675.1

11. 3R  3 Hydroxyacyl CoANADP oxidoreductase, EC 1.1.1.36
   3-Oxodecanoyl-CoA + H+ + Nicotinamide adenine dinucleotide phosphate - reduced ⇌ Nicotinamide adenine dinucleotide phosphate + (R)-Hydroxydecanoyl-CoA  (cytosol)
   Genes: WP_069269533.1

12. PHAPC120
   (R)-3-Hydroxydodecanoyl-CoA + Medium-chain length Polyhydroxyalkanoate growing. → Coenzyme A + C12:0-Medium-chain length Polyhydroxyalkanoate.  (cytosol)
   Genes: WP_069270226.1

13. DPHAPC120
   Coenzyme A + C12:0-Medium-chain length Polyhydroxyalkanoate. → (R)-3-Hydroxydodecanoyl-CoA + Medium-chain length Polyhydroxyalkanoate growing.  (cytosol)
   Genes: WP_069271675.1

14. R  Hydroxyacyl CoANADP oxidoreductase
   3-Oxododecanoyl-CoA + H+ + Nicotinamide adenine dinucleotide phosphate - reduced ⇌ Nicotinamide adenine dinucleotide phosphate + (R)-3-Hydroxydodecanoyl-CoA  (cytosol)
   Genes: WP_069269533.1

15. PHAPC121
   (R)-Hydroxydodecanoyl-5-en-CoA + Medium-chain length Polyhydroxyalkanoate growing. → Coenzyme A + C12:1-Medium-chain length Polyhydroxyalkanoate.  (cytosol)
   Genes: WP_069270226.1

16. DPHAPC121
   Coenzyme A + C12:1-Medium-chain length Polyhydroxyalkanoate. → (R)-Hydroxydodecanoyl-5-en-CoA + Medium-chain length Polyhydroxyalkanoate growing.  (cytosol)
   Genes: WP_069271675.1

17. PHAPC140
   (R)-3-hydroxytetradecanoyl-coa + Medium-chain length Polyhydroxyalkanoate growing. → Coenzyme A + C14:0-Medium-chain length Polyhydroxyalkanoate.  (cytosol)
   Genes: WP_069270226.1

18. DPHAPC140
   Coenzyme A + C14:0-Medium-chain length Polyhydroxyalkanoate. → (R)-3-hydroxytetradecanoyl-coa + Medium-chain length Polyhydroxyalkanoate growing.  (cytosol)
   Genes: WP_069271675.1

19. 3R  3 Hydroxyacyl CoANADP oxidoreductase, EC 1.1.1.36
   3-Oxotetradecanoyl-CoA + H+ + Nicotinamide adenine dinucleotide phosphate - reduced ⇌ Nicotinamide adenine dinucleotide phosphate + (R)-3-hydroxytetradecanoyl-coa  (cytosol)
   Genes: WP_069269533.1

20. PHAPC141
   (R)-3-hydroxy-cis-myristol-7-eoyl-CoA + Medium-chain length Polyhydroxyalkanoate growing. → Coenzyme A + C14:1-Medium-chain length Polyhydroxyalkanoate.  (cytosol)
   Genes: WP_069270226.1

21. DPHAPC141
   Coenzyme A + C14:1-Medium-chain length Polyhydroxyalkanoate. → (R)-3-hydroxy-cis-myristol-7-eoyl-CoA + Medium-chain length Polyhydroxyalkanoate growing.  (cytosol)
   Genes: WP_069271675.1

22. PHAPC60
   (R)-Hydroxyhexanoyl-CoA + Medium-chain length Polyhydroxyalkanoate growing. → Coenzyme A + C6:0-Medium-chain length Polyhydroxyalkanoate  (cytosol)
   Genes: WP_069270226.1

23. DPHAPC60
   Coenzyme A + C6:0-Medium-chain length Polyhydroxyalkanoate → (R)-Hydroxyhexanoyl-CoA + Medium-chain length Polyhydroxyalkanoate growing.  (cytosol)
   Genes: WP_069271675.1

24. 3R  3 Hydroxyacyl CoANADP oxidoreductase, EC 1.1.1.36
   3-Oxohexanoyl-CoA + H+ + Nicotinamide adenine dinucleotide phosphate - reduced ⇌ Nicotinamide adenine dinucleotide phosphate + (R)-Hydroxyhexanoyl-CoA  (cytosol)
   Genes: WP_069269533.1

Genes: WP_042588491.1, WP_069271675.1, WP_069270226.1, WP_069269533.1

Subsystem: PHAs Metabolism